One subsystem of Model Exported from COBRA Toolbox (hongzhonglu/yeast_GEM_multi_omics_analysis), a genome-scale metabolic model of Saccharomyces cerevisiae S288C: 4 reactions and 3 genes.

1. mannose-1-phosphate guanylyltransferase
   D-mannose 1-phosphate + GTP + H+ → diphosphate + GDP-alpha-D-mannose  (cytoplasm)
   Genes: PSA1

2. phosphomannomutase
   D-mannose 1-phosphate ⇌ D-mannose 6-phosphate  (cytoplasm)
   Genes: SEC53

3. mannose-6-phosphate isomerase
   D-mannose 6-phosphate ⇌ D-fructose 6-phosphate  (cytoplasm)
   Genes: PMI40
   Note: alternative MetaNetX ID MNXR124423 (PR #220)

4. fructose-1-phosphate kinase
   ATP + D-fructose 1-phosphate → ADP + D-fructose 1,6-bisphosphate + H+  (cytoplasm)

Genes: PSA1, PMI40, SEC53

Subsystem: Fructose and mannose metabolism